Nitrotoluene degradation in Capnocytophaga canimorsus (strain 5)
Subsystem of Path2Models BMID000000140855, a genome-scale metabolic model of Capnocytophaga canimorsus (strain 5). It holds 3 reactions and 1 gene.
The model assigns no subsystems; reactions are grouped by the KEGG pathway of their KEGG reaction, so a group may be only a fragment of its pathway. Arrows are two-way because the pipeline did not curate directions.

1. R08042 (MNXR17785_i), EC 1.-.-.-
   H2O + 2-hydroxylamino-4,6-dinitrotoluene + 2 NAD(+) <-> 2 H(+) + 2 NADH(2-) + 2,4,6-trinitrotoluene  (intracellular)
   Genes: Ccan_16700

2. R08017 (MNXR17762_i), EC 1.-.-.-
   2 H(+) + 2 NADH(2-) + 2,4,6-trinitrotoluene <-> 4-hydroxylamino-2,6-dinitrotoluene + H2O + 2 NAD(+)  (intracellular)
   Genes: Ccan_16700

3. R08014 (MNXR8970_i), EC 1.-.-.-, 1.7.1.-
   2 H(+) + 2,4,6-trinitrotoluene + 2 NADPH <-> 4-hydroxylamino-2,6-dinitrotoluene + H2O + 2 NADP(+)  (intracellular)
   Genes: Ccan_16700